EMBL GEMs Bifidobacterium scardovii JCM 12489 DSM 13734: Glycolysis / Gluconeogenesis
Organism: Bifidobacterium scardovii JCM 12489 DSM 13734
19 reactions and 22 genes.
The model file names no subsystems; reactions are grouped by the subsystem or pathway that their identifiers have in BiGG, VMH, KEGG or MetaCyc, so a group may be only a fragment of its pathway.

reaction | equation | compartment | EC | gene rule | PMID
Alcohol dehydrogenase (ethanol, NADP) | Ethanol + NADP+ <=> Acetaldehyde + H+ + NADPH | cytosol | 1.1.1.1, 1.1.1.184, 1.1.1.2 | BBSC_RS11265 | -
Enolase | D-Glycerate 2-phosphate <=> H2O + Phosphoenolpyruvate | cytosol | 4.2.1.11 | eno | -
Pyruvate kinase | ADP + H+ + Phosphoenolpyruvate => ATP + Pyruvate | cytosol | 2.7.1.40 | pyk | -
L-lactate dehydrogenase | L-Lactate + NAD+ <=> H+ + NADH + Pyruvate | cytosol | 1.1.1.27 | BBSC_RS06610 or BBSC_RS09075 | -
Fructose-bisphosphate aldolase | D-Fructose 1,6-bisphosphate <=> Dihydroxyacetone phosphate + Glyceraldehyde 3-phosphate | cytosol | 4.1.2.13 | fbaA | -
Triose-phosphate isomerase | Dihydroxyacetone phosphate <=> Glyceraldehyde 3-phosphate | cytosol | 5.3.1.1 | tpiA or BBSC_RS06625 | -
Glyceraldehyde-3-phosphate dehydrogenase | Glyceraldehyde 3-phosphate + NAD+ + Phosphate <=> 3-Phospho-D-glyceroyl phosphate + H+ + NADH | cytosol | 1.2.1.59 | gap | -
Phosphoglycerate kinase | 3-Phospho-D-glycerate + ATP <=> 3-Phospho-D-glyceroyl phosphate + ADP | cytosol | 2.7.2.3 | BBSC_RS06625 | -
Fructose-bisphosphatase | D-Fructose 1,6-bisphosphate + H2O => D-Fructose 6-phosphate + Phosphate | cytosol | 3.1.3.11 | BBSC_RS05245 | -
Glucose-6-phosphate isomerase | D-Glucose 6-phosphate <=> D-Fructose 6-phosphate | cytosol | 5.3.1.9 | pgi | -
Phosphoglycerate mutase | D-Glycerate 2-phosphate <=> 3-Phospho-D-glycerate | cytosol | 5.4.2.12 | BBSC_RS05840 or BBSC_RS02885 or BBSC_RS05450 or BBSC_RS04335 | -
Glucose-6-phosphate phosphatase | D-Glucose 6-phosphate + H2O => D-Glucose + Phosphate | cytosol | 3.1.3.9 | BBSC_RS03250 | -
Hexokinase (D-glucose:ATP) | ATP + D-Glucose => ADP + D-Glucose 6-phosphate + H+ | cytosol | 2.7.1.2 | BBSC_RS03150 or BBSC_RS03130 | -
1,4-alpha-glucan branching enzyme (glycogen -> bglycogen) | Glycogen => Branching glycogen | cytosol | 2.4.1.18 | glgB | -
Glycogen phosphorylase | Branching glycogen + Phosphate => D-Glucose 1-phosphate | cytosol | 2.4.1.1 | BBSC_RS00290 | -
Glucose-1-phosphate adenylyltransferase | ATP + D-Glucose 1-phosphate + H+ => ADPglucose + Diphosphate | cytosol | 2.7.7.27 | glgC | -
Glycogen synthase (ADPGlc) | ADPglucose => ADP + Glycogen + H+ | cytosol | 2.4.1.21 | - | -
Glycogen phosphorylase | Glycogen + Phosphate => D-Glucose 1-phosphate | cytosol | - | glgB or BBSC_RS00290 | -
Glycogen debranching enzyme (bglycogen -> glycogen) | Branching glycogen => Glycogen | cytosol | 2.4.1.18 | WP_033517015.1 | -

Genes: BBSC_RS11265, eno, fbaA, BBSC_RS05245, BBSC_RS03250, gap, glgB, BBSC_RS00290, WP_033517015.1, glgC, BBSC_RS03150, BBSC_RS03130, BBSC_RS06610, BBSC_RS09075, pgi, BBSC_RS06625, BBSC_RS05840, BBSC_RS02885, BBSC_RS05450, BBSC_RS04335, pyk, tpiA